Biosynthesis of amino acids - Methylococcus mesophilus
KEGG pathway mmeo01230
Organism: Methylococcus mesophilus (Prokaryotes > Bacteria > other Gammaproteobacteria > Methylococcus)
Derived from the reference map by orthology, which does not show that the pathway is active here.
Class: Pathway map

This map presents a modular architecture of the biosynthesis pathways of twenty amino acids, which may be viewed as consisting of the core part and its extensions. The core part is the KEGG module for conversion of three-carbon compounds from glyceraldehyde-3P to pyruvate, together with the pathways around serine and glycine. This KEGG module is the most conserved one in the KEGG MODULE database and is found in almost all the completely sequenced genomes. The extensions are the pathways containing the reaction modules RM001, RM033, RM032, and RM002 for biosynthesis of branched-chain amino acids (left) and basic amino acids (bottom), and the pathways for biosynthesis of histidine and aromatic amino acids (top right). It is interesting to note that the so-called essential amino acids that cannot be synthesized in human and other organisms generally appear in these extensions. Furthermore, the bottom extension of basic amino acids appears to be most divergent containing multiple pathways for lysine biosynthesis and multiple gene sets for arginine biosynthesis.

## Valine/isoleucine biosynthesis, pyruvate => valine / 2-oxobutanoate => isoleucine (module M00019, complete in this genome)
1) Pyruvate => (S)-2-Acetolactate. (S)-2-Acetolactate + CO2 <=> 2 Pyruvate (R00226, EC 2.2.1.6). Catalysed by acetolactate synthase I/II/III large subunit: alsS (OOT43_04675), OOT43_17295; acetolactate synthase I/III small subunit: ilvN (OOT43_17290).
2) (S)-2-Acetolactate <=> 3-Hydroxy-3-methyl-2-oxobutanoic acid (R05071, EC 1.1.1.86). Catalysed by ketol-acid reductoisomerase: ilvC (OOT43_17285).
3) 3-Hydroxy-3-methyl-2-oxobutanoic acid => (R)-2,3-Dihydroxy-3-methylbutanoate. (R)-2,3-Dihydroxy-3-methylbutanoate + NADP+ <=> 3-Hydroxy-3-methyl-2-oxobutanoic acid + NADPH + H+ (R04440, EC 1.1.1.86). Catalysed by ketol-acid reductoisomerase: ilvC.
* Alternative to steps 2-3: (S)-2-Acetolactate => (R)-2,3-Dihydroxy-3-methylbutanoate. (R)-2,3-Dihydroxy-3-methylbutanoate + NADP+ <=> (S)-2-Acetolactate + NADPH + H+ (R04439, EC 1.1.1.86). Catalysed by ketol-acid reductoisomerase: ilvC.
4) (R)-2,3-Dihydroxy-3-methylbutanoate => 3-Methyl-2-oxobutanoic acid. (R)-2,3-Dihydroxy-3-methylbutanoate <=> 3-Methyl-2-oxobutanoic acid + H2O (R04441, EC 4.2.1.9). Catalysed by dihydroxy-acid dehydratase: ilvD (OOT43_20215).
5) 3-Methyl-2-oxobutanoic acid <=> L-Valine. L-Valine + 2-Oxoglutarate <=> 3-Methyl-2-oxobutanoic acid + L-Glutamate (R01214, EC 2.6.1.42). Catalysed by branched-chain amino acid aminotransferase: OOT43_16945.
6) New starting compound: 2-Oxobutanoate => (S)-2-Aceto-2-hydroxybutanoate. Pyruvate + 2-Oxobutanoate <=> (S)-2-Aceto-2-hydroxybutanoate + CO2 (R08648, EC 2.2.1.6). Catalysed by acetolactate synthase I/II/III large subunit: alsS, OOT43_17295; acetolactate synthase I/III small subunit: ilvN.
7) (S)-2-Aceto-2-hydroxybutanoate <=> (R)-3-Hydroxy-3-methyl-2-oxopentanoate (R05069, EC 1.1.1.86). Catalysed by ketol-acid reductoisomerase: ilvC.
8) (R)-3-Hydroxy-3-methyl-2-oxopentanoate => (R)-2,3-Dihydroxy-3-methylpentanoate. (R)-2,3-Dihydroxy-3-methylpentanoate + NADP+ <=> (R)-3-Hydroxy-3-methyl-2-oxopentanoate + NADPH + H+ (R05068, EC 1.1.1.86). Catalysed by ketol-acid reductoisomerase: ilvC.
9) (R)-2,3-Dihydroxy-3-methylpentanoate => (S)-3-Methyl-2-oxopentanoic acid. (R)-2,3-Dihydroxy-3-methylpentanoate <=> (S)-3-Methyl-2-oxopentanoic acid + H2O (R05070, EC 4.2.1.9). Catalysed by dihydroxy-acid dehydratase: ilvD.
10) (S)-3-Methyl-2-oxopentanoic acid <=> L-Isoleucine. L-Isoleucine + 2-Oxoglutarate <=> (S)-3-Methyl-2-oxopentanoic acid + L-Glutamate (R02199, EC 2.6.1.42). Catalysed by branched-chain amino acid aminotransferase: OOT43_16945.

## Lysine biosynthesis, succinyl-DAP pathway, aspartate => lysine (module M00016, complete in this genome)
1) L-Aspartate => 4-Phospho-L-aspartate. ATP + L-Aspartate <=> ADP + 4-Phospho-L-aspartate (R00480, EC 2.7.2.4). Catalysed by aspartate kinase: OOT43_10130.
2) 4-Phospho-L-aspartate => L-Aspartate 4-semialdehyde. L-Aspartate 4-semialdehyde + Orthophosphate + NADP+ <=> 4-Phospho-L-aspartate + NADPH + H+ (R02291, EC 1.2.1.11). Catalysed by aspartate-semialdehyde dehydrogenase: OOT43_05925.
3) L-Aspartate 4-semialdehyde => (2S,4S)-4-Hydroxy-2,3,4,5-tetrahydrodipicolinate. L-Aspartate 4-semialdehyde + Pyruvate <=> (2S,4S)-4-Hydroxy-2,3,4,5-tetrahydrodipicolinate + H2O (R10147, EC 4.3.3.7). Catalysed by 4-hydroxy-tetrahydrodipicolinate synthase: dapA (OOT43_07645).
4) (2S,4S)-4-Hydroxy-2,3,4,5-tetrahydrodipicolinate => 2,3,4,5-Tetrahydrodipicolinate. 2,3,4,5-Tetrahydrodipicolinate + NAD+ + H2O <=> (2S,4S)-4-Hydroxy-2,3,4,5-tetrahydrodipicolinate + NADH + H+ (R04198, EC 1.17.1.8). Catalysed by 4-hydroxy-tetrahydrodipicolinate reductase: dapB (OOT43_04805). Alternatively: 2,3,4,5-Tetrahydrodipicolinate + NADP+ + H2O <=> (2S,4S)-4-Hydroxy-2,3,4,5-tetrahydrodipicolinate + NADPH + H+ (R04199, EC 1.17.1.8). Catalysed by 4-hydroxy-tetrahydrodipicolinate reductase: dapB.
5) 2,3,4,5-Tetrahydrodipicolinate => N-Succinyl-2-L-amino-6-oxoheptanedioate. Succinyl-CoA + 2,3,4,5-Tetrahydrodipicolinate + H2O <=> CoA + N-Succinyl-2-L-amino-6-oxoheptanedioate (R04365, EC 2.3.1.117). Catalysed by 2,3,4,5-tetrahydropyridine-2,6-dicarboxylate N-succinyltransferase: dapD (OOT43_01495).
6) N-Succinyl-2-L-amino-6-oxoheptanedioate => N-Succinyl-LL-2,6-diaminoheptanedioate. N-Succinyl-LL-2,6-diaminoheptanedioate + 2-Oxoglutarate <=> N-Succinyl-2-L-amino-6-oxoheptanedioate + L-Glutamate (R04475, EC 2.6.1.17). Catalysed by acetylornithine/N-succinyldiaminopimelate aminotransferase: OOT43_20230; N-succinyldiaminopimelate aminotransferase: dapC (OOT43_01490).
7) N-Succinyl-LL-2,6-diaminoheptanedioate => LL-2,6-Diaminoheptanedioate. N-Succinyl-LL-2,6-diaminoheptanedioate + H2O <=> Succinate + LL-2,6-Diaminoheptanedioate (R02734, EC 3.5.1.18). Catalysed by succinyl-diaminopimelate desuccinylase: dapE (OOT43_01160).
8) LL-2,6-Diaminoheptanedioate <=> meso-2,6-Diaminoheptanedioate (R02735, EC 5.1.1.7). Catalysed by diaminopimelate epimerase: dapF (OOT43_06340).
9) meso-2,6-Diaminoheptanedioate => L-Lysine. meso-2,6-Diaminoheptanedioate <=> L-Lysine + CO2 (R00451, EC 4.1.1.20). Catalysed by diaminopimelate decarboxylase: lysA (OOT43_06345).

## Histidine biosynthesis, PRPP => histidine (module M00026, complete in this genome)
1) 5-Phospho-alpha-D-ribose 1-diphosphate => 1-(5-Phospho-D-ribosyl)-ATP. 1-(5-Phospho-D-ribosyl)-ATP + Diphosphate <=> ATP + 5-Phospho-alpha-D-ribose 1-diphosphate (R01071, EC 2.4.2.17). Catalysed by ATP phosphoribosyltransferase: hisG (OOT43_05435); ATP phosphoribosyltransferase regulatory subunit: OOT43_05510.
2) 1-(5-Phospho-D-ribosyl)-ATP => Phosphoribosyl-AMP. 1-(5-Phospho-D-ribosyl)-ATP + H2O <=> Phosphoribosyl-AMP + Diphosphate (R04035, EC 3.6.1.31). Catalysed by phosphoribosyl-ATP pyrophosphohydrolase: OOT43_10615.
3) Phosphoribosyl-AMP => 5-(5-Phospho-D-ribosylaminoformimino)-1-(5-phosphoribosyl)-imidazole-4-carboxamide. Phosphoribosyl-AMP + H2O <=> 5-(5-Phospho-D-ribosylaminoformimino)-1-(5-phosphoribosyl)-imidazole-4-carboxamide (R04037, EC 3.5.4.19). Catalysed by phosphoribosyl-AMP cyclohydrolase: hisI (OOT43_10620).
4) 5-(5-Phospho-D-ribosylaminoformimino)-1-(5-phosphoribosyl)-imidazole-4-carboxamide <=> N-(5'-Phospho-D-1'-ribulosylformimino)-5-amino-1-(5''-phospho-D-ribosyl)-4-imidazolecarboxamide (R04640, EC 5.3.1.16). Catalysed by phosphoribosylformimino-5-aminoimidazole carboxamide ribotide isomerase: hisA (OOT43_10630), OOT43_13995.
5) N-(5'-Phospho-D-1'-ribulosylformimino)-5-amino-1-(5''-phospho-D-ribosyl)-4-imidazolecarboxamide => D-erythro-1-(Imidazol-4-yl)glycerol 3-phosphate. N-(5'-Phospho-D-1'-ribulosylformimino)-5-amino-1-(5''-phospho-D-ribosyl)-4-imidazolecarboxamide + L-Glutamine <=> D-erythro-1-(Imidazol-4-yl)glycerol 3-phosphate + 1-(5'-Phosphoribosyl)-5-amino-4-imidazolecarboxamide + L-Glutamate (R04558, EC 4.3.2.10). Catalysed by imidazole glycerol-phosphate synthase subunit HisF: hisF (OOT43_10625); imidazole glycerol-phosphate synthase subunit HisH: hisH (OOT43_10635).
6) D-erythro-1-(Imidazol-4-yl)glycerol 3-phosphate => 3-(Imidazol-4-yl)-2-oxopropyl phosphate. D-erythro-1-(Imidazol-4-yl)glycerol 3-phosphate <=> 3-(Imidazol-4-yl)-2-oxopropyl phosphate + H2O (R03457, EC 4.2.1.19). Catalysed by imidazoleglycerol-phosphate dehydratase: hisB (OOT43_10640).
7) 3-(Imidazol-4-yl)-2-oxopropyl phosphate => L-Histidinol phosphate. L-Histidinol phosphate + 2-Oxoglutarate <=> 3-(Imidazol-4-yl)-2-oxopropyl phosphate + L-Glutamate (R03243, EC 2.6.1.9). Catalysed by histidinol-phosphate aminotransferase: hisC (OOT43_01935), hisC (OOT43_18470).
8) L-Histidinol phosphate => L-Histidinol. L-Histidinol phosphate + H2O <=> L-Histidinol + Orthophosphate (R03013, EC 3.1.3.15). Catalysed by histidinol-phosphatase: OOT43_20190.
9) L-Histidinol => L-Histidinal. L-Histidinol + NAD+ <=> L-Histidinal + NADH + H+ (R03012, EC 1.1.1.23). Catalysed by histidinol dehydrogenase: hisD (OOT43_05430).
10) L-Histidinal => L-Histidine. L-Histidinal + H2O + NAD+ <=> L-Histidine + NADH + H+ (R01163, EC 1.1.1.23). Catalysed by histidinol dehydrogenase: hisD.

## Shikimate pathway, phosphoenolpyruvate + erythrose-4P => chorismate (module M00022, complete in this genome)
1) Phosphoenolpyruvate + D-Erythrose 4-phosphate => 2-Dehydro-3-deoxy-D-arabino-heptonate 7-phosphate. Phosphoenolpyruvate + D-Erythrose 4-phosphate + H2O <=> 2-Dehydro-3-deoxy-D-arabino-heptonate 7-phosphate + Orthophosphate (R01826, EC 2.5.1.54). Catalysed by 3-deoxy-7-phosphoheptulonate synthase: aroG (OOT43_18315).
2) 2-Dehydro-3-deoxy-D-arabino-heptonate 7-phosphate => 3-Dehydroquinate. 2-Dehydro-3-deoxy-D-arabino-heptonate 7-phosphate <=> 3-Dehydroquinate + Orthophosphate (R03083, EC 4.2.3.4). Catalysed by 3-dehydroquinate synthase: aroB (OOT43_14475).
3) 3-Dehydroquinate => 3-Dehydroshikimate. 3-Dehydroquinate <=> 3-Dehydroshikimate + H2O (R03084, EC 4.2.1.10). Catalysed by 3-dehydroquinate dehydratase II: aroQ (OOT43_18130).
4) 3-Dehydroshikimate => Shikimate. Shikimate + NADP+ <=> 3-Dehydroshikimate + NADPH + H+ (R02413, EC 1.1.1.25). Catalysed by shikimate dehydrogenase: aroE (OOT43_10560).
5) Shikimate => Shikimate 3-phosphate. ATP + Shikimate <=> ADP + Shikimate 3-phosphate (R02412, EC 2.7.1.71). Catalysed by shikimate kinase: aroK (OOT43_14470).
6) Shikimate 3-phosphate => 5-O-(1-Carboxyvinyl)-3-phosphoshikimate. Phosphoenolpyruvate + Shikimate 3-phosphate <=> Orthophosphate + 5-O-(1-Carboxyvinyl)-3-phosphoshikimate (R03460, EC 2.5.1.19). Catalysed by 3-phosphoshikimate 1-carboxyvinyltransferase: aroA (OOT43_01945).
7) 5-O-(1-Carboxyvinyl)-3-phosphoshikimate => Chorismate. 5-O-(1-Carboxyvinyl)-3-phosphoshikimate <=> Chorismate + Orthophosphate (R01714, EC 4.2.3.5). Catalysed by chorismate synthase: aroC (OOT43_07395).

## Tryptophan biosynthesis, chorismate => tryptophan (module M00023, complete in this genome)
1) Chorismate => Anthranilate. Chorismate + Ammonia <=> Anthranilate + Pyruvate + H2O (R00985, EC 4.1.3.27). Catalysed by anthranilate synthase component I: trpE (OOT43_15950); anthranilate synthase component II: OOT43_15945. Alternatively: Chorismate + L-Glutamine <=> Anthranilate + Pyruvate + L-Glutamate (R00986, EC 4.1.3.27). Catalysed by anthranilate synthase component I: trpE; anthranilate synthase component II: OOT43_15945.
2) Anthranilate => N-(5-Phospho-D-ribosyl)anthranilate. N-(5-Phospho-D-ribosyl)anthranilate + Diphosphate <=> Anthranilate + 5-Phospho-alpha-D-ribose 1-diphosphate (R01073, EC 2.4.2.18). Catalysed by anthranilate phosphoribosyltransferase: trpD (OOT43_15940).
3) N-(5-Phospho-D-ribosyl)anthranilate <=> 1-(2-Carboxyphenylamino)-1-deoxy-D-ribulose 5-phosphate (R03509, EC 5.3.1.24). Catalysed by phosphoribosylanthranilate isomerase: OOT43_08190.
4) 1-(2-Carboxyphenylamino)-1-deoxy-D-ribulose 5-phosphate => Indoleglycerol phosphate. 1-(2-Carboxyphenylamino)-1-deoxy-D-ribulose 5-phosphate <=> Indoleglycerol phosphate + CO2 + H2O (R03508, EC 4.1.1.48). Catalysed by indole-3-glycerol phosphate synthase: trpC (OOT43_15935).
5) Indoleglycerol phosphate => L-Tryptophan. L-Serine + Indoleglycerol phosphate <=> L-Tryptophan + D-Glyceraldehyde 3-phosphate + H2O (R02722, EC 4.2.1.20). Catalysed by tryptophan synthase alpha chain: trpA (OOT43_08180); tryptophan synthase beta chain: trpB (OOT43_08185).

## Ornithine biosynthesis, glutamate => ornithine (module M00028, complete in this genome)
1) L-Glutamate => N-Acetyl-L-glutamate. Acetyl-CoA + L-Glutamate <=> CoA + N-Acetyl-L-glutamate (R00259, EC 2.3.1.1). Catalysed by glutamate N-acetyltransferase / amino-acid N-acetyltransferase: argJ (OOT43_02425); amino-acid N-acetyltransferase: argA (OOT43_20205).
2) N-Acetyl-L-glutamate => N-Acetyl-L-glutamate 5-phosphate. ATP + N-Acetyl-L-glutamate <=> ADP + N-Acetyl-L-glutamate 5-phosphate (R02649, EC 2.7.2.8). Catalysed by acetylglutamate kinase: argB (OOT43_10495).
3) N-Acetyl-L-glutamate 5-phosphate => N-Acetyl-L-glutamate 5-semialdehyde. N-Acetyl-L-glutamate 5-semialdehyde + Orthophosphate + NADP+ <=> N-Acetyl-L-glutamate 5-phosphate + NADPH + H+ (R03443, EC 1.2.1.38). Catalysed by N-acetyl-gamma-glutamyl-phosphate reductase: argC (OOT43_07405).
4) N-Acetyl-L-glutamate 5-semialdehyde => N-Acetylornithine. N-Acetylornithine + 2-Oxoglutarate <=> N-Acetyl-L-glutamate 5-semialdehyde + L-Glutamate (R02283, EC 2.6.1.11). Catalysed by acetylornithine/N-succinyldiaminopimelate aminotransferase: OOT43_20230.
5) N-Acetylornithine => L-Ornithine. N-Acetylornithine + H2O <=> Acetate + L-Ornithine (R00669, EC 3.5.1.16). Catalysed by acetylornithine deacetylase: argE (OOT43_20210). Alternatively: N-Acetylornithine + L-Glutamate <=> L-Ornithine + N-Acetyl-L-glutamate (R02282, EC 2.3.1.35). Catalysed by glutamate N-acetyltransferase / amino-acid N-acetyltransferase: argJ.

## Glycolysis, core module involving three-carbon compounds (module M00002, complete in this genome)
1) Glycerone phosphate <=> D-Glyceraldehyde 3-phosphate. D-Glyceraldehyde 3-phosphate <=> Glycerone phosphate (R01015, EC 5.3.1.1). Catalysed by triosephosphate isomerase (TIM): tpiA (OOT43_07630).
2) D-Glyceraldehyde 3-phosphate <=> 3-Phospho-D-glyceroyl phosphate. D-Glyceraldehyde 3-phosphate + Orthophosphate + NAD+ <=> 3-Phospho-D-glyceroyl phosphate + NADH + H+ (R01061, EC 1.2.1.12). Catalysed by glyceraldehyde 3-phosphate dehydrogenase (phosphorylating): gap (OOT43_15840).
3) 3-Phospho-D-glyceroyl phosphate <=> 3-Phospho-D-glycerate. ATP + 3-Phospho-D-glycerate <=> ADP + 3-Phospho-D-glyceroyl phosphate (R01512, EC 2.7.2.3). Catalysed by phosphoglycerate kinase: OOT43_05720.
4) 3-Phospho-D-glycerate <=> 2-Phospho-D-glycerate. 2-Phospho-D-glycerate <=> 3-Phospho-D-glycerate (R01518, EC 5.4.2.12). Catalysed by 2,3-bisphosphoglycerate-independent phosphoglycerate mutase: gpmI (OOT43_07075).
5) 2-Phospho-D-glycerate <=> Phosphoenolpyruvate. 2-Phospho-D-glycerate <=> Phosphoenolpyruvate + H2O (R00658, EC 4.2.1.11). Catalysed by enolase 1/2/3: eno (OOT43_16290).
6) Phosphoenolpyruvate => Pyruvate. ATP + Pyruvate <=> ADP + Phosphoenolpyruvate (R00200, EC 2.7.1.40). Catalysed by pyruvate kinase: pyk (OOT43_15845).

## Pentose phosphate pathway, non-oxidative phase, fructose-6P => ribose-5P (module M00007, complete in this genome)
1) D-Fructose 6-phosphate + D-Glyceraldehyde 3-phosphate <=> D-Erythrose 4-phosphate + D-Xylulose 5-phosphate (R01067, EC 2.2.1.1). Catalysed by transketolase: tkt (OOT43_13090), tkt (OOT43_13120).
2) D-Erythrose 4-phosphate + D-Fructose 6-phosphate <=> Sedoheptulose 7-phosphate + D-Glyceraldehyde 3-phosphate. Sedoheptulose 7-phosphate + D-Glyceraldehyde 3-phosphate <=> D-Erythrose 4-phosphate + D-Fructose 6-phosphate (R08575, EC 2.2.1.2). Catalysed by transaldolase: OOT43_13095.
3) Sedoheptulose 7-phosphate + D-Glyceraldehyde 3-phosphate <=> D-Ribose 5-phosphate + D-Xylulose 5-phosphate (R01641, EC 2.2.1.1). Catalysed by transketolase: tkt.
4) D-Xylulose 5-phosphate <=> D-Ribulose 5-phosphate. D-Ribulose 5-phosphate <=> D-Xylulose 5-phosphate (R01529, EC 5.1.3.1). Catalysed by ribulose-phosphate 3-epimerase: rpe (OOT43_15960).
5) D-Ribulose 5-phosphate <=> D-Ribose 5-phosphate. D-Ribose 5-phosphate <=> D-Ribulose 5-phosphate (R01056, EC 5.3.1.6). Catalysed by ribose 5-phosphate isomerase A: rpiA (OOT43_10270); ribose 5-phosphate isomerase B: rpiB (OOT43_12585).

## Formaldehyde assimilation, ribulose monophosphate pathway (module M00345, complete in this genome)
1) D-Ribulose 5-phosphate + Formaldehyde <=> D-arabino-Hex-3-ulose 6-phosphate (R05338, EC 4.1.2.43). Catalysed by 3-hexulose-6-phosphate synthase: hxlA (OOT43_13075); 3-hexulose-6-phosphate synthase / 6-phospho-3-hexuloisomerase: hxlA (OOT43_14695).
2) D-arabino-Hex-3-ulose 6-phosphate <=> D-Fructose 6-phosphate (R05339, EC 5.3.1.27). Catalysed by 6-phospho-3-hexuloisomerase: hxlB (OOT43_13070), hxlB (OOT43_13100); 3-hexulose-6-phosphate synthase / 6-phospho-3-hexuloisomerase: hxlA.
3) D-Fructose 6-phosphate <=> D-Fructose 1,6-bisphosphate. ATP + D-Fructose 6-phosphate <=> ADP + D-Fructose 1,6-bisphosphate (R00756, EC 2.7.1.11). Catalysed by ATP-dependent phosphofructokinase / diphosphate-dependent phosphofructokinase: OOT43_03730.
4) D-Fructose 1,6-bisphosphate <=> D-Glyceraldehyde 3-phosphate. D-Fructose 1,6-bisphosphate <=> Glycerone phosphate + D-Glyceraldehyde 3-phosphate (R01068, EC 4.1.2.13). Catalysed by fructose-bisphosphate aldolase, class II: fba (OOT43_13115).

## Serine biosynthesis, glycerate-3P => serine (module M00020, complete in this genome)
1) 3-Phospho-D-glycerate <=> 3-Phosphonooxypyruvate. 3-Phospho-D-glycerate + NAD+ <=> 3-Phosphonooxypyruvate + NADH + H+ (R01513, EC 1.1.1.95). Catalysed by D-3-phosphoglycerate dehydrogenase / 2-oxoglutarate reductase: OOT43_01925.
2) 3-Phosphonooxypyruvate <=> O-Phospho-L-serine. O-Phospho-L-serine + 2-Oxoglutarate <=> 3-Phosphonooxypyruvate + L-Glutamate (R04173, EC 2.6.1.52). Catalysed by phosphoserine aminotransferase: serC (OOT43_01920).
3) O-Phospho-L-serine => L-Serine. O-Phospho-L-serine + H2O <=> L-Serine + Orthophosphate (R00582, EC 3.1.3.3). Catalysed by phosphoserine phosphatase: serB (OOT43_03600).

## Citrate cycle, first carbon oxidation, oxaloacetate => 2-oxoglutarate (module M00010, complete in this genome)
1) Oxaloacetate + Acetyl-CoA => Citrate. Citrate + CoA <=> Acetyl-CoA + H2O + Oxaloacetate (R00351, EC 2.3.3.1). Catalysed by citrate synthase: OOT43_06545.
2) Citrate => Isocitrate. Citrate <=> cis-Aconitate + H2O (R01325, EC 4.2.1.3). Catalysed by aconitate hydratase 2 / 2-methylisocitrate dehydratase: acnB (OOT43_08125). Then: Isocitrate <=> cis-Aconitate + H2O (R01900, EC 4.2.1.3). Catalysed by aconitate hydratase 2 / 2-methylisocitrate dehydratase: acnB. Alternatively: Citrate <=> Isocitrate (R01324, EC 4.2.1.3). Catalysed by aconitate hydratase 2 / 2-methylisocitrate dehydratase: acnB.
3) Isocitrate => 2-Oxoglutarate. Isocitrate + NAD+ <=> 2-Oxoglutarate + CO2 + NADH + H+ (R00709, EC 1.1.1.41). Catalysed by isocitrate dehydrogenase (NAD+): OOT43_12965.

## Proline biosynthesis, glutamate => proline (module M00015, complete in this genome)
1) L-Glutamate => L-Glutamyl 5-phosphate. ATP + L-Glutamate <=> ADP + L-Glutamyl 5-phosphate (R00239, EC 2.7.2.11). Catalysed by glutamate 5-kinase: proB (OOT43_17430).
2) L-Glutamyl 5-phosphate => L-Glutamate 5-semialdehyde. L-Glutamate 5-semialdehyde + Orthophosphate + NADP+ <=> L-Glutamyl 5-phosphate + NADPH + H+ (R03313, EC 1.2.1.41). Catalysed by glutamate-5-semialdehyde dehydrogenase: OOT43_04960.
3) L-Glutamate 5-semialdehyde => (S)-1-Pyrroline-5-carboxylate. L-Glutamate 5-semialdehyde <=> (S)-1-Pyrroline-5-carboxylate + H2O (R03314). Non-enzymatic.
4) (S)-1-Pyrroline-5-carboxylate => L-Proline. L-Proline + NADP+ <=> (S)-1-Pyrroline-5-carboxylate + NADPH + H+ (R01251, EC 1.5.1.2). Catalysed by pyrroline-5-carboxylate reductase: proC (OOT43_01255).

## Arginine biosynthesis, ornithine => arginine (module M00844, complete in this genome)
1) Carbamoyl phosphate + L-Ornithine => L-Citrulline. Carbamoyl phosphate + L-Ornithine <=> Orthophosphate + L-Citrulline (R01398, EC 2.1.3.3). Catalysed by ornithine carbamoyltransferase: argF (OOT43_20225).
2) L-Citrulline + L-Aspartate => N-(L-Arginino)succinate. ATP + L-Citrulline + L-Aspartate <=> AMP + Diphosphate + N-(L-Arginino)succinate (R01954, EC 6.3.4.5). Catalysed by argininosuccinate synthase: OOT43_18405.
3) N-(L-Arginino)succinate => L-Arginine + Fumarate. N-(L-Arginino)succinate <=> Fumarate + L-Arginine (R01086, EC 4.3.2.1). Catalysed by argininosuccinate lyase: argH (OOT43_03745).

## Cysteine biosynthesis, serine => cysteine (module M00021, complete in this genome)
1) L-Serine => O-Acetyl-L-serine. L-Serine + Acetyl-CoA <=> O-Acetyl-L-serine + CoA (R00586, EC 2.3.1.30). Catalysed by serine O-acetyltransferase: OOT43_01840, cysE (OOT43_04640), cysE (OOT43_15775), OOT43_18995.
2) O-Acetyl-L-serine + Hydrogen sulfide => L-Cysteine. O-Acetyl-L-serine + Hydrogen sulfide <=> L-Cysteine + Acetate (R00897, EC 2.5.1.47). Catalysed by cysteine synthase: cysK (OOT43_18025), cysK (OOT43_18990).

## Methionine biosynthesis, aspartate => homoserine => methionine (module M00017, partly present)
1) L-Aspartate => 4-Phospho-L-aspartate. Reaction R00480 (OOT43_10130), as in step 1 of module M00016.
2) 4-Phospho-L-aspartate => L-Aspartate 4-semialdehyde. Reaction R02291 (OOT43_05925), as in step 2 of module M00016.
3) L-Aspartate 4-semialdehyde => L-Homoserine. L-Homoserine + NAD+ <=> L-Aspartate 4-semialdehyde + NADH + H+ (R01773, EC 1.1.1.3). Catalysed by homoserine dehydrogenase: OOT43_16430. Alternatively: L-Homoserine + NADP+ <=> L-Aspartate 4-semialdehyde + NADPH + H+ (R01775, EC 1.1.1.3). Catalysed by homoserine dehydrogenase: OOT43_16430.
4) L-Homoserine => O-Succinyl-L-homoserine. Succinyl-CoA + L-Homoserine <=> CoA + O-Succinyl-L-homoserine (R01777, EC 2.3.1.46). Catalysed by homoserine O-succinyltransferase/O-acetyltransferase: OOT43_04940.
5) O-Succinyl-L-homoserine => L-Cystathionine. Reaction R03260. No gene is listed for this step.
6) From the product of step 3: L-Homoserine => O-Phospho-L-homoserine. Reaction R01771. No gene is listed for this step.
7) O-Phospho-L-homoserine => L-Cystathionine. Reaction R13363. No gene is listed for this step.
8) L-Cystathionine => L-Homocysteine. L-Cystathionine + H2O <=> L-Homocysteine + Ammonia + Pyruvate (R01286, EC 4.4.1.13). Catalysed by cysteine-S-conjugate beta-lyase: OOT43_18020.
9) L-Homocysteine => L-Methionine. 5-Methyltetrahydrofolate + L-Homocysteine <=> Tetrahydrofolate + L-Methionine (R00946, EC 2.1.1.13). Catalysed by 5-methyltetrahydrofolate--homocysteine methyltransferase: metH (OOT43_01205). Alternatively: 5-Methyltetrahydropteroyltri-L-glutamate + L-Homocysteine <=> Tetrahydropteroyltri-L-glutamate + L-Methionine (R04405, EC 2.1.1.14). Catalysed by 5-methyltetrahydropteroyltriglutamate--homocysteine methyltransferase: metE (OOT43_17355).

## Tyrosine biosynthesis, chorismate => HPP => tyrosine (module M00025, partly present)
1) Chorismate <=> Prephenate (R01715, EC 5.4.99.5). Catalysed by chorismate mutase / prephenate dehydratase: pheA (OOT43_01930).
2) Prephenate => 3-(4-Hydroxyphenyl)pyruvate. Prephenate + NAD+ <=> 3-(4-Hydroxyphenyl)pyruvate + CO2 + NADH + H+ (R01728, EC 1.3.1.12). Catalysed by prephenate dehydrogenase: OOT43_01940.
3) 3-(4-Hydroxyphenyl)pyruvate => L-Tyrosine. L-Tyrosine + 2-Oxoglutarate <=> 3-(4-Hydroxyphenyl)pyruvate + L-Glutamate (R00734, EC 2.6.1.1, 2.6.1.9). Catalysed by aspartate aminotransferase: OOT43_19605; histidinol-phosphate aminotransferase: hisC.

## Isoleucine biosynthesis, pyruvate => 2-oxobutanoate (module M00535, partly present)
1) Pyruvate => (R)-2-Methylmalate. Reaction R07399. No gene is listed for this step.
2) (R)-2-Methylmalate => 2-Methylmaleate. (R)-2-Methylmalate <=> 2-Methylmaleate + H2O (R03896, EC 4.2.1.35). Catalysed by 3-isopropylmalate/(R)-2-methylmalate dehydratase large subunit: leuC (OOT43_05940); 3-isopropylmalate/(R)-2-methylmalate dehydratase small subunit: leuD (OOT43_05935).
3) 2-Methylmaleate => D-erythro-3-Methylmalate. 2-Methylmaleate + H2O <=> D-erythro-3-Methylmalate (R03898, EC 4.2.1.35). Catalysed by 3-isopropylmalate/(R)-2-methylmalate dehydratase large subunit: leuC; 3-isopropylmalate/(R)-2-methylmalate dehydratase small subunit: leuD.
4) D-erythro-3-Methylmalate => 2-Oxobutanoate. 2-Oxobutanoate + CO2 + NADH + H+ <=> D-erythro-3-Methylmalate + NAD+ (R00994, EC 1.1.1.85). Catalysed by 3-isopropylmalate dehydrogenase: leuB (OOT43_05930).

## Further reactions
* N-Acetyl-L-citrulline => L-Citrulline. N-Acetyl-L-citrulline + H2O <=> Acetate + L-Citrulline (R09107, EC 3.5.1.16). Catalysed by acetylornithine deacetylase: argE.
* L-2-Amino-6-oxoheptanedioate => meso-2,6-Diaminoheptanedioate. meso-2,6-Diaminoheptanedioate + NADP+ + H2O <=> L-2-Amino-6-oxoheptanedioate + Ammonia + NADPH + H+ (R02755, EC 1.4.1.16). Catalysed by diaminopimelate dehydrogenase: OOT43_10755.
* L-Threonine => 2-Oxobutanoate. L-Threonine <=> 2-Oxobutanoate + Ammonia (R00996, EC 4.3.1.19). Catalysed by threonine dehydratase: OOT43_02865, ilvA (OOT43_10275).
* L-Methionine => S-Adenosyl-L-methionine. Orthophosphate + Diphosphate + S-Adenosyl-L-methionine <=> ATP + L-Methionine + H2O (R00177, EC 2.5.1.6). Catalysed by S-adenosylmethionine synthetase: metK (OOT43_09745), metK (OOT43_11765).
* S-Adenosyl-L-homocysteine => S-Ribosyl-L-homocysteine. S-Adenosyl-L-homocysteine + H2O <=> S-Ribosyl-L-homocysteine + Adenine (R00194, EC 3.2.2.9). Catalysed by adenosylhomocysteine nucleosidase: OOT43_06750.
* O-Phospho-L-homoserine => L-Threonine. O-Phospho-L-homoserine + H2O <=> L-Threonine + Orthophosphate (R01466, EC 4.2.3.1). Catalysed by threonine synthase: thrC (OOT43_16425).
* Prephenate => Phenylpyruvate. Prephenate <=> Phenylpyruvate + H2O + CO2 (R01373, EC 4.2.1.51). Catalysed by chorismate mutase / prephenate dehydratase: pheA.
* Phenylpyruvate => L-Phenylalanine. L-Phenylalanine + 2-Oxoglutarate <=> Phenylpyruvate + L-Glutamate (R00694, EC 2.6.1.1, 2.6.1.9). Catalysed by aspartate aminotransferase: OOT43_19605; histidinol-phosphate aminotransferase: hisC.
* L-Arogenate => L-Phenylalanine. L-Arogenate <=> L-Phenylalanine + H2O + CO2 (R00691, EC 4.2.1.51). Catalysed by chorismate mutase / prephenate dehydratase: pheA.
* D-Ribose 5-phosphate => 5-Phospho-alpha-D-ribose 1-diphosphate. ATP + D-Ribose 5-phosphate <=> AMP + 5-Phospho-alpha-D-ribose 1-diphosphate (R01049, EC 2.7.6.1). Catalysed by ribose-phosphate pyrophosphokinase: OOT43_04200, OOT43_18195.
* 3-Methyl-2-oxobutanoic acid => alpha-Isopropylmalate. alpha-Isopropylmalate + CoA <=> Acetyl-CoA + 3-Methyl-2-oxobutanoic acid + H2O (R01213, EC 2.3.3.13). Catalysed by 2-isopropylmalate synthase: OOT43_17275, leuA (OOT43_17785).
* alpha-Isopropylmalate => (2R,3S)-3-Isopropylmalate. (2R,3S)-3-Isopropylmalate <=> alpha-Isopropylmalate (R10170, EC 4.2.1.33). Catalysed by 3-isopropylmalate/(R)-2-methylmalate dehydratase large subunit: leuC; 3-isopropylmalate/(R)-2-methylmalate dehydratase small subunit: leuD.
* (2R,3S)-3-Isopropylmalate => 4-Methyl-2-oxopentanoate. (2R,3S)-3-Isopropylmalate + NAD+ <=> 4-Methyl-2-oxopentanoate + CO2 + NADH + H+ (R10052, EC 1.1.1.85). Catalysed by 3-isopropylmalate dehydrogenase: leuB.
* L-Aspartate <=> Oxaloacetate. L-Aspartate + 2-Oxoglutarate <=> Oxaloacetate + L-Glutamate (R00355, EC 2.6.1.1). Catalysed by aspartate aminotransferase: OOT43_19605.
* L-Aspartate => L-Asparagine. ATP + L-Aspartate + L-Glutamine + H2O <=> AMP + Diphosphate + L-Asparagine + L-Glutamate (R00578, EC 6.3.5.4). Catalysed by asparagine synthase (glutamine-hydrolysing): asnB (OOT43_08640), asnB (OOT43_09615), asnB (OOT43_18825), asnB (OOT43_20355).
* L-Glutamate => L-Glutamine. ATP + L-Glutamate + Ammonia <=> ADP + Orthophosphate + L-Glutamine (R00253, EC 6.3.1.2). Catalysed by glutamine synthetase: glnA (OOT43_02415).
* L-Glutamine => L-Glutamate. 2 L-Glutamate + NADP+ <=> L-Glutamine + 2-Oxoglutarate + NADPH + H+ (R00114, EC 1.4.1.13). Catalysed by glutamate synthase (NADPH) small chain: OOT43_05810.
* Glycine <=> L-Serine. 5,10-Methylenetetrahydrofolate + Glycine + H2O <=> Tetrahydrofolate + L-Serine (R00945, EC 2.1.2.1). Catalysed by glycine hydroxymethyltransferase: OOT43_02315.
* L-Serine => Pyruvate. L-Serine <=> Pyruvate + Ammonia (R00220, EC 4.3.1.19). Catalysed by threonine dehydratase: OOT43_02865, ilvA.
* (S)-1-Pyrroline-5-carboxylate => L-Proline. L-Proline + NAD+ <=> (S)-1-Pyrroline-5-carboxylate + NADH + H+ (R01248, EC 1.5.1.2). Catalysed by pyrroline-5-carboxylate reductase: proC.
* O-Phospho-L-serine => L-Cysteine. O-Phospho-L-serine + Hydrogen sulfide <=> L-Cysteine + Orthophosphate (R07274, EC 2.5.1.47). Catalysed by cysteine synthase: cysK.
* O-Acetyl-L-serine => S-Sulfo-L-cysteine. O-Acetyl-L-serine + Thiosulfate <=> S-Sulfo-L-cysteine + Acetate (R03132, EC 2.5.1.144). Catalysed by S-sulfo-L-cysteine synthase (O-acetyl-L-serine-dependent): cysM (OOT43_05130).
* L-Histidinol => L-Histidine. L-Histidinol + 2 NAD+ + H2O <=> L-Histidine + 2 NADH + 2 H+ (R01158, EC 1.1.1.23). Catalysed by histidinol dehydrogenase: hisD.
* L-Leucine <=> 4-Methyl-2-oxopentanoate. L-Leucine + 2-Oxoglutarate <=> 4-Methyl-2-oxopentanoate + L-Glutamate (R01090, EC 2.6.1.42). Catalysed by branched-chain amino acid aminotransferase: OOT43_16945.

## Modules complete in this genome
* Lysine biosynthesis, DAP dehydrogenase pathway, aspartate => lysine (M00526)
* Valine/isoleucine biosynthesis, pyruvate => valine / 2-oxobutanoate => isoleucine (M00019)
* Serine biosynthesis, glycerate-3P => serine (M00020)
* Cysteine biosynthesis, serine => cysteine (M00021)
* Shikimate pathway, phosphoenolpyruvate + erythrose-4P => chorismate (M00022)
* Tryptophan biosynthesis, chorismate => tryptophan (M00023)
* Histidine biosynthesis, PRPP => histidine (M00026)
* Ornithine biosynthesis, glutamate => ornithine (M00028)
* Formaldehyde assimilation, ribulose monophosphate pathway (M00345)
* Citrate cycle, first carbon oxidation, oxaloacetate => 2-oxoglutarate (M00010)
* Glycolysis, core module involving three-carbon compounds (M00002)
* PRPP biosynthesis, ribose-5P => PRPP (M00005)
* Pentose phosphate pathway, non-oxidative phase, fructose-6P => ribose-5P (M00007)
* Proline biosynthesis, glutamate => proline (M00015)
* Lysine biosynthesis, succinyl-DAP pathway, aspartate => lysine (M00016)
* Isoleucine biosynthesis, threonine => 2-oxobutanoate => isoleucine (M00570)
* Pentose phosphate pathway, archaea, fructose-6P => ribose-5P (M00580)
* Leucine biosynthesis, 2-oxoisovalerate => 2-oxoisocaproate (M00432)
* Arginine biosynthesis, ornithine => arginine (M00844)
